De Novo Triacylglycerol Biosynthesis TG(18:3(6Z,9Z,12Z)/14:0/22:5(7Z,10Z,13Z,16Z,19Z)) (SMP0024433, PW025308)

Organism: Homo sapiens
Category: Metabolite Pathway / Metabolic

Reactions
1. NADH + Dihydroxyacetone phosphate + Hydrogen Ion => NAD + Glycerol 3-phosphate; catalyst: Glycerol-3-phosphate dehydrogenase [NAD(+)], cytoplasmic (GPD1)
2. gamma-Linolenoyl-CoA + Glycerol 3-phosphate => Coenzyme A + LPA(18:3(6Z,9Z,12Z)/0:0); catalyst: Glycerol-3-phosphate acyltransferase 1, mitochondrial (GPAM)
3. LPA(18:3(6Z,9Z,12Z)/0:0) + Tetradecanoyl-CoA => Coenzyme A + PA(18:3(6Z,9Z,12Z)/14:0); catalyst: 1-acyl-sn-glycerol-3-phosphate acyltransferase alpha (AGPAT1)
4. Water + PA(18:3(6Z,9Z,12Z)/14:0) => DG(18:3(6Z,9Z,12Z)/14:0/0:0) + Phosphate; catalyst: Phosphatidate phosphatase LPIN1 (LPIN1)
5. Clupanodonoyl-CoA + DG(18:3(6Z,9Z,12Z)/14:0/0:0) => Coenzyme A + TG(18:3(6Z,9Z,12Z)/14:0/22:5(7Z,10Z,13Z,16Z,19Z)); catalyst: Diacylglycerol O-acyltransferase 1 (DGAT1)

Linked pathways
Glycolysis via Dihydroxyacetone phosphate

Proteins
Glycerol-3-phosphate acyltransferase 1, mitochondrial (GPAM, Q9HCL2); Glycerol-3-phosphate dehydrogenase [NAD(+)], cytoplasmic (GPD1, P21695); 1-acyl-sn-glycerol-3-phosphate acyltransferase alpha (AGPAT1, Q99943); Diacylglycerol O-acyltransferase 1 (DGAT1, O75907); Phosphatidate phosphatase LPIN1 (LPIN1, Q14693)

Metabolites
Clupanodonoyl-CoA; Coenzyme A; DG(18:3(6Z,9Z,12Z)/14:0/0:0); Dihydroxyacetone phosphate; Glycerol 3-phosphate; Hydrogen Ion; LPA(18:3(6Z,9Z,12Z)/0:0); NAD; NADH; PA(18:3(6Z,9Z,12Z)/14:0); Phosphate; TG(18:3(6Z,9Z,12Z)/14:0/22:5(7Z,10Z,13Z,16Z,19Z)); Tetradecanoyl-CoA; Water; gamma-Linolenoyl-CoA

Summary
A triglyceride (TG, triacylglycerol, TAG, or triacylglyceride) is an ester derived from glycerol and three fatty acids. Triglycerides are the main constituents of body fat in humans and other animals, as well as vegetable fat. They are also present in the blood to enable the bidirectional transference of adipose fat and blood glucose from the liver, and are a major component of human skin oils. (Wikipedia) De novo biosynthesis of triglycerides is also known as the phosphatidic acid pathway, and it is mainly associated with the liver and adipose tissue. All membrane-localized enzymes are coloured dark green in the image. First, dihydroxyacetone phosphate (or glycerone phosphate) from glycolysis is used by the cytosolic enzyme glycerol-3-phosphate dehydrogenase [NAD(+)] to synthesize sn-glycerol 3-phosphate. Second, the mitochondrial outer membrane enzyme glycerol-3-phosphate acyltransferase esterifies an acyl-group to the sn-1 position of sn-glycerol 3-phosphate to form 1-acyl-sn-glycerol 3-phosphate (lysophosphatidic acid or LPA). The next three steps are localized to the endoplasmic reticulum membrane. The enzyme 1-acyl-sn-glycerol-3-phosphate acyltransferase converts LPA into phosphatidic acid (1,2-diacyl-sn-glycerol 3-phosphate) by esterifying an acyl-group to the sn-2 position of the glycerol backbone. Next, magnesium-dependent phosphatidate phosphatase catalyzes the conversion of phosphatidic acid into diacylglycerol. Last, the enzyme diacylglycerol O-acyltransferase synthesizes triacylglycerol from diacylglycerol and a fatty acyl-CoA.

References
PMID 18238778, PMID 21873652, PMID 16214399, PMID 8944226, PMID 24549054, PMID 7772607, PMID 14702039, PMID 17974005